One subsystem of SRR9222456.asm1 (Gibbons-Lab/2021_microbiome_course_data), a genome-scale metabolic model of an organism or community that the file does not name: 8 reactions and 7 genes.
The model file names no subsystems; reactions are grouped by the subsystem or pathway that their identifiers have in BiGG, VMH, KEGG or MetaCyc, so a group may be only a fragment of its pathway.

reaction | equation | compartment | EC | gene rule | PMID
Beta-ureidopropionase | N-Carbamoyl-beta-alanine + H2O + 2 H+ => Beta-Alanine + CO2 + Ammonium | cytosol | 3.5.1.6 | - | -
DCMP deaminase | DCMP + H2O + H+ => DUMP + Ammonium | cytosol | 3.5.4.12 | k79_100_69 or k79_36_18 or k79_70_16 | -
Pyrimidine-nucleoside phosphorylase (cytosine) | Cytosine + Alpha-D-Ribose 1-phosphate <=> Cytidine + Phosphate | cytosol | 2.4.2.2 | k79_143_102 | -
ITP:cytidine 5'-phosphotransferase | Cytidine + ITP => CMP + H+ + IDP | cytosol | 2.7.1.48 | k79_34_48 | -
Pyruvate kinase(5) | H+ + IDP + Phosphoenolpyruvate => ITP + Pyruvate | cytosol | 2.7.1.40 | k79_45_12 | -
Uridine kinase (ITP:Uridine) | ITP + Uridine => H+ + IDP + UMP | cytosol | 2.7.1.48 | k79_34_48 | -
RNTR3_2 | CTP + Reduced FMN => DCTP + FMN C17H19N4O9P + H2O | cytosol | - | k79_138_38 | -
RNTR4_2 | Reduced FMN + UTP => DUTP + FMN C17H19N4O9P + H2O | cytosol | - | k79_138_38 | -

Genes: k79_100_69, k79_36_18, k79_70_16, k79_34_48, k79_45_12, k79_143_102, k79_138_38

Subsystem: Pyrimidine metabolism